De Novo Triacylglycerol Biosynthesis TG(i-22:0/15:0/i-13:0) (SMP0107839, PW108880)

Organism: Rattus norvegicus
Category: Metabolic

Summary
A triglyceride (TG, triacylglycerol, TAG, or triacylglyceride) is an ester derived from glycerol and three fatty acids. Triglycerides are the main constituents of body fat in humans and other animals, as well as vegetable fat. They are also present in the blood to enable the bidirectional transference of adipose fat and blood glucose from the liver, and are a major component of human skin oils (Wikipedia). De novo biosynthesis of triglycerides is also known as the phosphatidic acid pathway, and it is mainly associated with the liver and adipose tissue. All membrane-localized enzymes are coloured dark green in the image. First, dihydroxyacetone phosphate (or glycerone phosphate) from glycolysis is used by the cytosolic enzyme glycerol-3-phosphate dehydrogenase [NAD(+)] to synthesize sn-glycerol 3-phosphate. Second, the mitochondrial outer membrane enzyme glycerol-3-phosphate acyltransferase esterifies an acyl-group to the sn-1 position of sn-glycerol 3-phosphate to form 1-acyl-sn-glycerol 3-phosphate (lysophosphatidic acid or LPA). The next three steps are localized to the endoplasmic reticulum membrane. The enzyme 1-acyl-sn-glycerol-3-phosphate acyltransferase converts LPA into phosphatidic acid (1,2-diacyl-sn-glycerol 3-phosphate) by esterifying an acyl-group to the sn-2 position of the glycerol backbone. Next, magnesium-dependent phosphatidate phosphatase catalyzes the conversion of phosphatidic acid into diacylglycerol. Last, the enzyme diacylglycerol O-acyltransferase synthesizes triacylglycerol from diacylglycerol and a fatty acyl-CoA.

Proteins
Glycerol-3-phosphate dehydrogenase [NAD(+)] (Gpd1l, D3ZAP9); Glycerol-3-phosphate acyltransferase 2, mitochondrial (Gpat2, D3ZI76); 1-acylglycerol-3-phosphate O-acyltransferase 1; Lipin 2; Diacylglycerol O-acyltransferase 1 (Dgat1, Q9ERM3)

Metabolites
Coenzyme A; DG(i-22:0/15:0/0:0); Dihydroxyacetone phosphate; Glycerol 3-phosphate; Hydrogen Ion; Isodocosanoyl-CoA; Isotridecanoyl-CoA; LPA(i-22:0/0:0); NAD; NADH; PA(i-22:0/15:0); Pentadecanoyl-CoA; Phosphate; TG(i-22:0/15:0/i-13:0); Water

Reactions
1. NADH + Dihydroxyacetone phosphate + Hydrogen Ion => NAD + Glycerol 3-phosphate; catalyst: Glycerol-3-phosphate dehydrogenase [NAD(+)], cytoplasmic (Gpd1l)
2. Isodocosanoyl-CoA + Glycerol 3-phosphate => Coenzyme A + LPA(i-22:0/0:0); catalyst: Glycerol-3-phosphate acyltransferase 2, mitochondrial (Gpat2)
3. Transport: LPA(i-22:0/0:0) [Mitochondrial Outer Membrane] => LPA(i-22:0/0:0) [Endoplasmic Reticulum Membrane]
4. LPA(i-22:0/0:0) + Pentadecanoyl-CoA => Coenzyme A + PA(i-22:0/15:0); catalyst: 1-acylglycerol-3-phosphate O-acyltransferase 1
5. Water + PA(i-22:0/15:0) => DG(i-22:0/15:0/0:0) + Phosphate; catalyst: Lipin 2
6. DG(i-22:0/15:0/0:0) + Isotridecanoyl-CoA => Coenzyme A + TG(i-22:0/15:0/i-13:0); catalyst: Diacylglycerol O-acyltransferase (Dgat1)

Linked pathways
Glycolysis via Dihydroxyacetone phosphate